AGORA2 Escherichia coli KTE21: Glyoxylate and dicarboxylate metabolism
Organism: Escherichia coli KTE21
20 reactions and 42 genes.

reaction | equation | compartment | EC | gene rule | PMID
2H3OGL: 2-Hydroxy-3-oxoadipate glyoxylate-lyase (carboxylating) | 2-Hydroxy-3-oxoadipate + Carbon dioxide ⇌ 2-Oxoglutarate + glyoxylate + proton | cytosol | - | WE9_RS19910 or WP_001520910.1 | -
GLXCL: glyoxalate carboligase | 2 glyoxylate + proton → 2-Hydroxy-3-oxopropanoate + Carbon dioxide | cytosol | 4.1.1.47 | WP_001309310.1 or WE9_RS09120 | -
HPYRI: hydroxypyruvate isomerase | 3-hydroxypyruvate ⇌ 2-Hydroxy-3-oxopropanoate | cytosol | 5.3.1.22 | WE9_RS09115 or WP_000943560.1 or WE9_RS17915 | -
TRSAR: tartronate semialdehyde reductase irreversible | 2-Hydroxy-3-oxopropanoate + proton + Nicotinamide adenine dinucleotide - reduced → D-glycerate + Nicotinamide adenine dinucleotide | cytosol | - | (WP_001377077.1 or WE9_RS09110 or WP_001522066.1 or WE9_RS15360) or (WP_001522066.1 or WE9_RS15360 or WP_001377077.1 or WE9_RS09110) | -
GLYCK2: Glycerate Kinase | ATP + D-glycerate → D-Glycerate 2-phosphate + ADP + proton | cytosol | 2.7.1.165, 2.7.1.31 | WE9_RS23460 or WE9_RS19240 or WP_001302086.1 | -
TRSARry: tartronate semialdehyde reductase, NADP | 2-Hydroxy-3-oxopropanoate + proton + Nicotinamide adenine dinucleotide phosphate - reduced ⇌ D-glycerate + Nicotinamide adenine dinucleotide phosphate | cytosol | 1.1.1.60 | (WE9_RS15360 or WP_001522066.1 or WE9_RS09110 or WP_001377077.1) or (WE9_RS15360 or WP_001522066.1 or WE9_RS09110 or WP_001377077.1) | -
GLXO1: Glyoxylate Oxidase | glyoxylate + Water + Nicotinamide adenine dinucleotide → 2 proton + Nicotinamide adenine dinucleotide - reduced + oxalate(2-) | cytosol | - | WP_000153502.1 or WP_001075662.1 or WP_000115969.1 or WP_001521595.1 | -
GLXS: Glyoxylate synthase, reversible | Coenzyme A + proton + L-malate ⇌ Acetyl-CoA + glyoxylate + Water | cytosol | 2.3.3.9 | 1169340.3.3996_45.peg or 1169340.3.5168_44.peg | -
FDH: Formate Dehydrogenase | Formate + Nicotinamide adenine dinucleotide → Carbon dioxide + Nicotinamide adenine dinucleotide - reduced | cytosol | 1.2.1.2 | WE9_RS00690 or (WE9_RS00705 or WE9_RS00700) or WE9_RS00695 or WE9_RS00560 or (WE9_RS11220 or WE9_RS11225) or WE9_RS11235 or WE9_RS11230 or WE9_RS11215 | -
GCALDDr: Glycolaldehyde dehydrogenase | glycolaldehyde + Water + Nicotinamide adenine dinucleotide ⇌ glycolate + 2 proton + Nicotinamide adenine dinucleotide - reduced | cytosol | 1.2.1.21 | WE9_RS00980 | -
GLYCTO1: Glycolate oxidase | glycolate + O2 → glyoxylate + Hydrogen peroxide | cytosol | 1.1.3.15 | WE9_RS16110 and unknown gene | -
GLYCTO2: Glycolate oxidase | glycolate + Ubiquinone-8 → glyoxylate + Ubiquinol-8 | cytosol | 1.1.3.15 | WE9_RS16110 and WE9_RS16120 and WE9_RS16115 | -
GLYCTO3: Glycolate oxidase | glycolate + Menaquinone 8 → glyoxylate + Menaquinol 8 | cytosol | 1.1.3.15 | WE9_RS16115 and WE9_RS16120 and WE9_RS16110 | -
GLYCTO4: Glycolate oxidase | 2-Demethylmenaquinone 8 + glycolate → 2-Demethylmenaquinol 8 + glyoxylate | cytosol | 1.1.3.15 | WE9_RS16115 and WE9_RS16120 and WE9_RS16110 | -
LCARS: lacaldehyde reductase (S-propane-1,2-diol forming) | proton + (S)-lactaldehyde + Nicotinamide adenine dinucleotide - reduced ⇌ (S)-propane-1,2-diol + Nicotinamide adenine dinucleotide | cytosol | 1.1.1.77 | (WP_000013588.1 or WE9_RS17575) or (WE9_RS17575 or WP_000013588.1) | -
PGLYCP: Phosphoglycolate Phosphatase | 2-phosphonatoglycolate(3-) + Water → glycolate + hydrogenphosphate | cytosol | 3.1.3.18 | WP_001521459.1 or WE9_RS14165 | -
TARCGLYLi: (R,R)-tartrate carboxy-lyase (D-glycerate-forming), irreversible | proton + L-tartrate → Carbon dioxide + D-glycerate | cytosol | - | WE9_RS22665 and WE9_RS22665 | -
TARTD: L(+)-tartrate dehydratase | L-tartrate → Water + Oxaloacetate | cytosol | 4.2.1.32 | WE9_RS15645 or WE9_RS15650 | -
TARTRDH: tartrate dehydrogenase | Nicotinamide adenine dinucleotide + L-tartrate ⇌ proton + Nicotinamide adenine dinucleotide - reduced + Oxaloglycolate | cytosol | 1.1.1.93 | (WE9_RS22665 and WE9_RS22665) or (WE9_RS22665 or WP_000978495.1) | -
TARTRDH2: meso-Tartaric acid:NAD+ oxidoreductase | Nicotinamide adenine dinucleotide + meso-Tartrate ⇌ proton + Nicotinamide adenine dinucleotide - reduced + Oxaloglycolate | cytosol | 1.1.1.93 | (WE9_RS22665 and WE9_RS22665) or (WP_000978495.1 or WE9_RS22665) | -

Genes: WE9_RS19910, WP_001520910.1, WE9_RS00690, WE9_RS00705, WE9_RS00700, WE9_RS00695, WE9_RS00560, WE9_RS11220, WE9_RS11225, WE9_RS11235, WE9_RS11230, WE9_RS11215, WE9_RS00980, WP_001309310.1, WE9_RS09120, WP_000153502.1, WP_001075662.1, WP_000115969.1, WP_001521595.1, 1169340.3.3996_45.peg, 1169340.3.5168_44.peg, WE9_RS23460, WE9_RS19240, WP_001302086.1, WE9_RS16110, WE9_RS16120, WE9_RS16115, WE9_RS09115, WP_000943560.1, WE9_RS17915, WP_000013588.1, WE9_RS17575, WP_001521459.1, WE9_RS14165, WE9_RS22665, WE9_RS15645, WE9_RS15650, WP_000978495.1, WP_001377077.1, WE9_RS09110, WP_001522066.1, WE9_RS15360